Pathway: Biosynthesis of type II polyketide backbone - Streptomyces sp. CdTB01
KEGG pathway scx01056
Organism: Streptomyces sp. CdTB01 (Prokaryotes > Bacteria > Actinomycetota > Streptomyces)
Projected from a reference pathway through KEGG orthologs, so not all of it need apply to this organism.
Class: Metabolism > Metabolism of terpenoids and polyketides

[Reactions]
Malonyl-CoA => 3,5,7,9,11,13,15-Heptaoxo-hexadecanoyl-[acp]. 8 Malonyl-CoA + Acyl-carrier protein <=> 3,5,7,9,11,13,15-Heptaoxo-hexadecanoyl-[acp] + 8 CO2 + 8 CoA (R09258, EC 2.3.1.-). Catalysed by minimal PKS ketosynthase (KS/KS alpha): AS200_01095; minimal PKS chain-length factor (CLF/KS beta): AS200_01090; minimal PKS acyl carrier protein: AS200_01425.
3,5,7,9,11,13,15-Heptaoxo-hexadecanoyl-[acp] <=> 7,9,12-Octaketide intermediate 1 (R09259). Catalysed by minimal PKS ketosynthase (KS/KS alpha): AS200_01095; minimal PKS chain-length factor (CLF/KS beta): AS200_01090; minimal PKS acyl carrier protein: AS200_01425.
7,9,12-Octaketide intermediate 1 => 7,9,12-Octaketide intermediate 2. 7,9,12-Octaketide intermediate 1 + NADPH + H+ <=> 7,9,12-Octaketide intermediate 2 + NADP+ (R09262, EC 1.1.1.-). Catalysed by ketoreductase: AS200_01420.
7,9,12-Octaketide intermediate 2 => 7,9,12-Octaketide intermediate 3. 7,9,12-Octaketide intermediate 2 <=> 7,9,12-Octaketide intermediate 3 + 2 H2O (R09265, EC 4.2.1.-). Catalysed by aromatase: AS200_01415, AS200_01460.
Malonamoyl-[acyl-carrier protein] + Malonyl-CoA => 18-Carbamoyl-3,5,7,9,11,13,15,17-octaoxooctadecanoyl-[acp]. Malonamoyl-[acyl-carrier protein] + 8 Malonyl-CoA <=> 18-Carbamoyl-3,5,7,9,11,13,15,17-octaoxooctadecanoyl-[acp] + 8 CO2 + 8 CoA (R11516, EC 2.3.1.260). Catalysed by minimal PKS ketosynthase (KS/KS alpha): AS200_01095; minimal PKS chain-length factor (CLF/KS beta): AS200_01090; minimal PKS acyl carrier protein: AS200_01425.
18-Carbamoyl-3,5,7,9,11,13,15,17-octaoxooctadecanoyl-[acp] => C-9 Reduced nonaketamide. 18-Carbamoyl-3,5,7,9,11,13,15,17-octaoxooctadecanoyl-[acp] + NADPH + H+ <=> C-9 Reduced nonaketamide + NADP+ (R06642, EC 1.1.1.-). Catalysed by ketoreductase: AS200_01420.
Malonyl-CoA => 3,5,7,9,11,13,15,17,19-Nonaoxo-eicosanoyl-[acp]. 10 Malonyl-CoA + Acyl-carrier protein <=> 3,5,7,9,11,13,15,17,19-Nonaoxo-eicosanoyl-[acp] + 10 CO2 + 10 CoA (R06643, EC 2.3.1.235, 2.3.1.-). Catalysed by minimal PKS ketosynthase (KS/KS alpha): AS200_01095; minimal PKS chain-length factor (CLF/KS beta): AS200_01090; minimal PKS acyl carrier protein: AS200_01425.
7,9,12-Decaketide intermediate 1 => 7,9,12-Decaketide intermediate 2. 7,9,12-Decaketide intermediate 1 + NADPH + H+ <=> 7,9,12-Decaketide intermediate 2 + NADP+ (R09263, EC 1.1.1.-). Catalysed by ketoreductase: AS200_01420.
Acetyl-CoA + Malonyl-CoA => 3,5,7,9,11,13,15-Heptaoxo-hexadecanoyl-[acp]. Acetyl-CoA + 7 Malonyl-CoA + Acyl-carrier protein <=> 3,5,7,9,11,13,15-Heptaoxo-hexadecanoyl-[acp] + 7 CO2 + 7 CoA (R06635, EC 2.3.1.-). Catalysed by minimal PKS ketosynthase (KS/KS alpha): AS200_01095; minimal PKS chain-length factor (CLF/KS beta): AS200_01090; minimal PKS acyl carrier protein: AS200_01425.
Butanoyl-CoA + Malonyl-CoA => 3,5,7,9,11,13,15-Heptaoxo-octadecanoyl-[acp]. Butanoyl-CoA + 7 Malonyl-CoA + Acyl-carrier protein <=> 3,5,7,9,11,13,15-Heptaoxo-octadecanoyl-[acp] + 7 CO2 + 7 CoA (R06637, EC 2.3.1.-). Catalysed by minimal PKS ketosynthase (KS/KS alpha): AS200_01095; minimal PKS chain-length factor (CLF/KS beta): AS200_01090; minimal PKS acyl carrier protein: AS200_01425.
Malonyl-CoA + Propanoyl-CoA => 3,5,7,9,11,13,15,17,19-Nonaoxo-henicosanoyl-[acp]. Propanoyl-CoA + 9 Malonyl-CoA + Acyl-carrier protein <=> 3,5,7,9,11,13,15,17,19-Nonaoxo-henicosanoyl-[acp] + 9 CO2 + 9 CoA (R06644, EC 2.3.1.-). Catalysed by minimal PKS ketosynthase (KS/KS alpha): AS200_01095; minimal PKS chain-length factor (CLF/KS beta): AS200_01090; minimal PKS acyl carrier protein: AS200_01425.
Links 7,9,12-Decaketide intermediate 4 and 7,9,12-Decaketide intermediate 5. 7,9,12-Decaketide intermediate 4 + NADPH + H+ <=> 7,9,12-Decaketide intermediate 5 + NADP+ (R09264, EC 1.1.1.-). Catalysed by ketoreductase: AS200_01420.
Butanoyl-CoA + Malonyl-CoA => 3,5,7,9,11,13,15,17,19-Nonaoxo-docosanoyl-[acp]. Butanoyl-CoA + 9 Malonyl-CoA + Acyl-carrier protein <=> 3,5,7,9,11,13,15,17,19-Nonaoxo-docosanoyl-[acp] + 9 CO2 + 9 CoA (R06645, EC 2.3.1.-). Catalysed by minimal PKS ketosynthase (KS/KS alpha): AS200_01095; minimal PKS chain-length factor (CLF/KS beta): AS200_01090; minimal PKS acyl carrier protein: AS200_01425.
